One subsystem of AGORA2 Escherichia coli O157 H7 str EC1212, a genome-scale metabolic model of Escherichia coli O157 H7 str EC1212, version 2.01: 9 reactions and 8 genes.

reaction | equation | compartment | EC | gene rule | PMID
Ferrochelatase, Cytosol | Fe2+ + Protoporphyrin → 2 proton + Protoheme | cytosol | - | ECOD_RS24070 | -
Heme O synthase | Farnesyl diphosphate + Water + Protoheme → Heme O + Diphosphate | cytosol | 2.5.1.- | ECOD_RS24305 | -
glutamate-1-semialdehyde aminotransferase | L-Glutamate 1-semialdehyde ⇌ 5-Amino-4-oxopentanoate | cytosol | 5.4.3.8 | ECOD_RS17085 | -
Porphobilinogen Synthase | 2 5-Amino-4-oxopentanoate → 2 Water + proton + Porphobilinogen | cytosol | 4.2.1.24 | ECOD_RS24585 | -
Hydroxymethylbilane Synthase | Water + 4 Porphobilinogen → Hydroxymethylbilane + 4 Ammonium | cytosol | 2.5.1.61, 4.3.1.8 | ECOD_RS13390 | -
Uroporphyrinogen-Iii Synthase | Hydroxymethylbilane → Water + Uroporphyrinogen III | cytosol | 4.2.1.75 | ECOD_RS13385 | -
Uroporphyrinogen Decarboxylase (Uroporphyrinogen Iii) | 4 proton + Uroporphyrinogen III → 4 Carbon dioxide + Coproporphyrinogen III | cytosol | 4.1.1.37 | ECOD_RS14380 | -
Coproporphyrinogen Oxidase (O2 Required) | Coproporphyrinogen III + 2 proton + O2 → 2 Carbon dioxide + 2 Water + Protoporphyrinogen IX | cytosol | 1.3.3.3 | ECOD_RS08060 | -
uroporphyrinogen decarboxylase (uroporphyrinogen I) | UroporphyrinogenI + 4 proton → 4 Carbon dioxide + Coproporphyrinogen I | cytosol | 4.1.1.37 | ECOD_RS14380 | -

Subsystem: Heme synthesis